TorientalisShintoku (maureencarey/paradigm): Pyruvate metabolism
Organism: an organism or community that the file does not name
4 reactions and 3 genes.
The model file names no subsystems; reactions are grouped by the subsystem or pathway that their identifiers have in BiGG, VMH, KEGG or MetaCyc, so a group may be only a fragment of its pathway.

1. Sodium transport out via ABC system (NAabcO), EC 3.6.3.7, 3.6.3.15
   ATP [cytosol] + H2O [cytosol] + Sodium [cytosol] => ADP [cytosol] + H+ [cytosol] + Sodium [extracellular space] + Phosphate [cytosol]
   Genes: TOT_020000655-t26_1-p1

2. Acetyl-CoA synthetase (ACS), EC 6.2.1.1
   Acetate + ATP + Coenzyme A => Acetyl-CoA + AMP + Diphosphate  (cytosol)
   Genes: TOT_040000682-t26_1-p1

3. L LACD (L_LACD)
   2 Ferricytochrome c + L-Lactate => 2 Ferrocytochrome c C42H53FeN8O6S2 + Pyruvate  (cytosol)

4. Pyruvate flavodoxin oxidoreductase (PFOR), EC 1.2.7.-, 1.2.7.1
   Coenzyme A + Flavodoxin (oxidized) - obsolete + H+ + Pyruvate => Acetyl-CoA + CO2 + Flavodoxin (reduced) - obsolete  (cytosol)
   Genes: TOT_020000928-t26_1-p1

Genes: TOT_020000655-t26_1-p1, TOT_040000682-t26_1-p1, TOT_020000928-t26_1-p1